One subsystem of AGORA2 Streptococcus agalactiae CCUG 37741, a genome-scale metabolic model of Streptococcus agalactiae CCUG 37741, version 2.01: 14 reactions and 17 genes.

- ATP + NAD+ → ADP + H+ + NADP+ in the cytosol. NAD Kinase (EC 2.7.1.23), encoded by SAG0064_RS121050.
- dTTP + NAD+ → dTDP + H+ + NADP+ in the cytosol. NAD kinase (dTTP) (EC 2.7.1.23), encoded by SAG0064_RS121050.
- ATP + H+ + NMN → NAD+ + Diphosphate in the cytosol. nicotinamide-nucleotide adenylyltransferase (EC 2.7.7.1, 2.7.7.18), encoded by SAG0064_RS113845.
- ADP + H+ + NMN → ATP + N-Ribosylnicotinamide in the cytosol. NMN phosphatase (EC 3.1.3.2), encoded by SAG0064_RS117085.
- phosphate + N-Ribosylnicotinamide ⇌ H+ + Nicotinamide + alpha-D-Ribose 1-phosphate in the cytosol. Purine-Nucleoside Phosphorylase (EC 2.4.2.-, 2.4.2.1), encoded by (SAG0064_RS117565 or SAG0064_RS117555) or SAG0064_RS117555 or (deoD or WP_001866071.1 or WP_000173383.1).
- H2O + Nicotinamide → Nicotinate + Ammonium in the cytosol. nicotinamidase (EC 3.5.1.19), encoded by SAG0064_RS113785.
- H+ + Nicotinate + 5-Phospho-alpha-D-ribose 1-diphosphate → Nicotinate D-ribonucleotide + Diphosphate in the cytosol. NAPRTase (EC 2.4.2.11), encoded by QOR44_RS01680 or SAG0064_RS117920.
- ATP + H+ + Nicotinate D-ribonucleotide → Deamino-NAD+ + Diphosphate in the cytosol. Nicotinate-Nucleotide Adenylyltransferase (EC 2.7.7.1, 2.7.7.18), encoded by 1154813.3.1532_4.peg.
- ATP + Deamino-NAD+ + Ammonium → AMP + H+ + NAD+ + Diphosphate in the cytosol. NAD synthase (nh3) (EC 6.3.1.5, 6.3.5.1), encoded by 1154813.3.691.peg.
- ATP + Deamino-NAD+ + L-glutamine + H2O → AMP + L-glutamate + H+ + NAD+ + Diphosphate in the cytosol. NAD Synthase (Glutamine-Hydrolysing) (EC 6.3.5.1), encoded by WP_001042255.1.
- 5,6-Dimethylbenzimidazole + Nicotinate D-ribonucleotide → N1-(5-Phospho-alpha-D-ribosyl)-5,6-dimethylbenzimidazole + H+ + Nicotinate in the cytosol. Nicotinate-nucleotide dimethylbenzimidazole phosphoribosyltransferase (EC 2.4.2.21), no gene assigned.
- H+ + Nicotinate + alpha-D-Ribose 1-phosphate ⇌ Nicotinate D-ribonucleoside + phosphate in the cytosol. nucleotide phosphatase (EC 2.4.2.1), encoded by (SAG0064_RS117565 or SAG0064_RS117555) or (WP_000173383.1 or WP_001866071.1 or deoD).
- H2O + Nicotinate D-ribonucleotide → Nicotinate D-ribonucleoside + phosphate in the cytosol. Nicotinate D-Ribonucleotide Phosphohydrolase (EC 3.1.3.-, 3.1.3.5), encoded by SAG0064_RS120820.
- Hydrogen peroxide + H+ + NADH → 2 H2O + NAD+ in the cytosol. NADH peroxidase, encoded by (SAG0064_RS117825 or SAG0064_RS120920) or (SAG0064_RS120920 or SAG0064_RS117825).

Subsystem: NAD metabolism